Histidine metabolism in Escherichia coli TA124
Subsystem of AGORA2 Escherichia coli TA124, a genome-scale metabolic model of Escherichia coli TA124, version 2.01. It holds 13 reactions and 10 genes.

1. ATP phosphoribosyltransferase (ATPPRT), EC 2.4.2.17
   ATP + 5-Phospho-alpha-D-ribose 1-diphosphate -> Diphosphate + 1-(5-Phosphoribosyl)-ATP  (cytosol)
   Genes: 656435.3.1744_1.peg

2. phosphoribosyl-ATP pyrophosphatase (PRATPP), EC 3.6.1.31
   H2O + 1-(5-Phosphoribosyl)-ATP -> H+ + Diphosphate + 1-(5-Phosphoribosyl)-AMP  (cytosol)
   Genes: 656435.3.1752_5_4.peg

3. phosphoribosyl-AMP cyclohydrolase (PRAMPC), EC 3.5.4.19
   H2O + 1-(5-Phosphoribosyl)-AMP -> 1-(5-Phosphoribosyl)-5-[(5-phosphoribosylamino)methylideneamino]imidazole-4-carboxamide  (cytosol)
   Genes: 656435.3.1752_5_4.peg

4. 1-(5-phosphoribosyl)-5-[(5-phosphoribosylamino)methylideneamino)imidazole-4-carboxamide isomerase (PRMICI), EC 5.3.1.16
   1-(5-Phosphoribosyl)-5-[(5-phosphoribosylamino)methylideneamino]imidazole-4-carboxamide <-> 5-[(5-phospho-1-deoxyribulos-1-ylamino)methylideneamino]-1-(5-phosphoribosyl)imidazole-4-carboxamide  (cytosol)
   Genes: 656435.3.1749_6.peg

5. Imidazole-glycerol-3-phosphate synthase (IG3PS), EC 2.4.2.-
   L-glutamine + 5-[(5-phospho-1-deoxyribulos-1-ylamino)methylideneamino]-1-(5-phosphoribosyl)imidazole-4-carboxamide -> 5-Amino-1-(5-Phospho-D-ribosyl)imidazole-4-carboxamide + D-erythro-1-(Imidazol-4-yl)glycerol 3-phosphate + L-glutamate + H+  (cytosol)
   Genes: 656435.3.1748_7.peg

6. imidazoleglycerol-phosphate dehydratase (IGPDH), EC 4.2.1.19
   D-erythro-1-(Imidazol-4-yl)glycerol 3-phosphate -> H2O + 3-(Imidazol-4-yl)-2-oxopropyl phosphate  (cytosol)
   Genes: 656435.3.1747_11_8.peg

7. Histidinol-phosphate aminotransferase (EC 2.6.1.9) (HSTPTr)
   2-Oxoglutarate + L-Histidinol phosphate <-> L-glutamate + 3-(Imidazol-4-yl)-2-oxopropyl phosphate  (cytosol)
   Genes: 656435.3.1746_9.peg

8. histidinol-phosphatase (HISTP), EC 3.1.3.15
   H2O + L-Histidinol phosphate -> L-Histidinol + phosphate  (cytosol)
   Genes: 656435.3.1747_11_8.peg

9. histidinol dehydrogenase (HISTD), EC 1.1.1.23
   H2O + L-Histidinol + 2 NAD+ -> 3 H+ + L-histidine + 2 NADH  (cytosol)
   Genes: 656435.3.1745_15.peg

10. Histidase (HISD), EC 4.3.1.3
   L-histidine -> Ammonium + Urocanate  (cytosol)
   Genes: ESRG_RS25020

11. L-histidinol:NAD+ oxidoreductase (HISTDOX)
   L-Histidinol + NAD+ <-> H+ + L-Histidinal + NADH  (cytosol)
   Genes: ESRG_RS14265

12. L-histidinal:NAD+ oxidoreductase (HISTLOX)
   H2O + L-Histidinal + NAD+ -> 2 H+ + L-histidine + NADH  (cytosol)
   Genes: ESRG_RS14265

13. iad[c] amidohydrolase (INHINDH), EC 3.5.1.4
   H2O + Indole-3-acetamide -> indole-3-acetate + Ammonium  (cytosol)
   Genes: ESRG_RS04635